Fatty acid elongation (even-chain) in Homo sapiens
Subsystem of blankName (saracardoso/Metabolic_Models), a genome-scale metabolic model of Homo sapiens. It holds 20 reactions and 15 genes.

1. MAR02190, EC 2.3.1.199
   H+ + malonyl-CoA + palmitoyl-CoA => 3-oxooctadecanoyl-CoA + CO2 + CoA  (cytosol)
   Genes: ELOVL5 or ELOVL1 or ELOVL4 or ELOVL3 or ELOVL7 or ELOVL6 or ELOVL2
   Evidence: PMID 16564093, 19505953, 17583696, 12032166, 11567032
   KEGG R07758; MetaNetX MNXR124433

2. MAR02191, EC 1.1.1.330
   3-oxooctadecanoyl-CoA + H+ + NADPH => 3-hydroxyoctadecanoyl-CoA + NADP+  (cytosol)
   Genes: HSD17B12
   Evidence: PMID 10479480, 12482854
   Rhea 35301, 35299; KEGG R07759; MetaNetX MNXR103465

3. MAR02193, EC 4.2.1.134
   3-hydroxyoctadecanoyl-CoA => (2E)-octadecenoyl-CoA + H2O  (cytosol)
   Genes: HACD3 or HIGD2A or HACD1 or HACD4 or HACD2
   Evidence: PMID 16564093, 4379659
   Rhea 35348, 35347; KEGG R07760

4. MAR02194, EC 1.3.1.93
   (2E)-octadecenoyl-CoA + H+ + NADPH => NADP+ + stearoyl-CoA  (cytosol)
   Genes: TECR or TECRL
   Evidence: PMID 12482854, 10479480
   KEGG R07761; MetaNetX MNXR97895

5. MAR02201, EC 2.3.1.199
   H+ + malonyl-CoA + stearoyl-CoA => 3-oxoeicosanoyl-CoA + CO2 + CoA  (cytosol)
   Genes: ELOVL5 or ELOVL1 or ELOVL4 or ELOVL3 or ELOVL7 or ELOVL6 or ELOVL2
   Evidence: PMID 10479480
   MetaNetX MNXR103450

6. MAR02202, EC 1.1.1.330
   3-oxoeicosanoyl-CoA + H+ + NADPH => 3-hydroxyeicosanoyl-CoA + NADP+  (cytosol)
   Genes: HSD17B12
   Evidence: PMID 10479480
   MetaNetX MNXR103451

7. MAR02203, EC 4.2.1.134
   3-hydroxyeicosanoyl-CoA => (2E)-eicosenoyl-CoA + H2O  (cytosol)
   Genes: HACD3 or HIGD2A or HACD1 or HACD4 or HACD2
   Evidence: PMID 10479480
   MetaNetX MNXR103452

8. MAR02204, EC 1.3.1.93
   (2E)-eicosenoyl-CoA + H+ + NADPH => eicosanoyl-CoA + NADP+  (cytosol)
   Genes: TECR or TECRL
   Evidence: PMID 10479480
   Rhea 39180, 39179; MetaNetX MNXR103453

9. MAR02205, EC 2.3.1.199
   eicosanoyl-CoA + H+ + malonyl-CoA => 3-oxodocosanoyl-CoA + CO2 + CoA  (cytosol)
   Genes: ELOVL5 or ELOVL1 or ELOVL4 or ELOVL3 or ELOVL7 or ELOVL6 or ELOVL2
   Evidence: PMID 10479480, 19826053
   Rhea 35328, 35327; MetaNetX MNXR103454

10. MAR02208, EC 1.1.1.330
   3-oxodocosanoyl-CoA + H+ + NADPH => 3-hydroxydocosanoyl-CoA + NADP+  (cytosol)
   Genes: HSD17B12
   Evidence: PMID 10479480
   Rhea 35345, 35343; MetaNetX MNXR103455

11. MAR02209, EC 4.2.1.134
   3-hydroxydocosanoyl-CoA => (2E)-docosenoyl-CoA + H2O  (cytosol)
   Genes: HACD3 or HIGD2A or HACD1 or HACD4 or HACD2
   Evidence: PMID 10479480
   MetaNetX MNXR103456

12. MAR02210, EC 1.3.1.93
   (2E)-docosenoyl-CoA + H+ + NADPH => docosanoyl-CoA + NADP+  (cytosol)
   Genes: TECR or TECRL
   Evidence: PMID 10479480
   Rhea 39192, 39191; MetaNetX MNXR103457

13. MAR02211, EC 2.3.1.199
   docosanoyl-CoA + H+ + malonyl-CoA => 3-oxotetracosanoyl-CoA + CO2 + CoA  (cytosol)
   Genes: ELOVL5 or ELOVL1 or ELOVL4 or ELOVL3 or ELOVL7 or ELOVL6 or ELOVL2
   Evidence: PMID 10479480
   Rhea 36508, 36507; MetaNetX MNXR103458

14. MAR02212, EC 1.1.1.330
   3-oxotetracosanoyl-CoA + H+ + NADPH => 3-hydroxytetracosanoyl-CoA + NADP+  (cytosol)
   Genes: HSD17B12
   Evidence: PMID 10479480
   MetaNetX MNXR103459

15. MAR02213, EC 4.2.1.134
   3-hydroxytetracosanoyl-CoA => (2E)-tetracosenoyl-CoA + H2O  (cytosol)
   Genes: HACD3 or HIGD2A or HACD1 or HACD4 or HACD2
   Evidence: PMID 10479480
   MetaNetX MNXR103460

16. MAR02214, EC 1.3.1.93
   (2E)-tetracosenoyl-CoA + H+ + NADPH => NADP+ + tetracosanoyl-CoA  (cytosol)
   Genes: TECR or TECRL
   Evidence: PMID 10479480
   Rhea 39204, 39203; MetaNetX MNXR103461

17. MAR02215, EC 2.3.1.199
   H+ + malonyl-CoA + tetracosanoyl-CoA => 3-oxohexacosanoyl-CoA + CO2 + CoA  (cytosol)
   Genes: ELOVL5 or ELOVL1 or ELOVL4 or ELOVL3 or ELOVL7 or ELOVL6 or ELOVL2
   Evidence: PMID 18728184, 16036915
   Rhea 36516, 36515

18. MAR02217, EC 1.1.1.330
   3-oxohexacosanoyl-CoA + H+ + NADPH => 3-hydroxyhexacosanoyl-CoA + NADP+  (cytosol)
   Genes: HSD17B12

19. MAR02218, EC 4.2.1.134
   3-hydroxyhexacosanoyl-CoA => (2E)-hexacosenoyl-CoA + H2O  (cytosol)
   Genes: HACD3 or HIGD2A or HACD1 or HACD4 or HACD2

20. MAR02219, EC 1.3.1.93
   (2E)-hexacosenoyl-CoA + H+ + NADPH => hexacosanoyl-CoA + NADP+  (cytosol)
   Genes: TECR or TECRL
   Rhea 39216, 39215